Ac/N-end rule pathway in an organism or community that the file does not name
Subsystem of Mergem of  translated to metanetx (mergem v1.1.0) (natJimenez/eukaryo_methods), a genome-scale metabolic model of an organism or community that the file does not name. It holds 21 reactions and 17 genes.

1. N-terminal methionine Nα-acetyltransferase (MNXR121202)
   an N-terminal-L-methionyl-L-asparaginyl-[protein] + acetyl-CoA -> an N-terminal-Nα-acetyl-L-methionyl-L-asparaginyl-[protein] + CoA + H+  (cytosol)
   Genes: gp_EGV__NINE____FIVE____THREE____NINE____ZERO______FOUR____SIX______ONE__

2. N-terminal methionine Nα-acetyltransferase (MNXR121203)
   an N-terminal-L-methionyl-L-glutaminyl-[protein] + acetyl-CoA -> an N-terminal Nα-acetyl-L-methionyl-L-glutaminyl-[protein] + CoA + H+  (cytosol)
   Genes: gp_EGV__NINE____FIVE____THREE____NINE____ZERO______FOUR____SIX______ONE__

3. N-terminal methionine Nα-acetyltransferase (MNXR121204)
   an N-terminal-L-methionyl-L-aspartyl-[protein] + acetyl-CoA -> an N-terminal-Nα-acetyl-L-methionyl-L-aspartyl-[protein] + CoA + H+  (cytosol)
   Genes: gp_EGV__NINE____FIVE____THREE____NINE____ZERO______FOUR____SIX______ONE__

4. N-terminal methionine Nα-acetyltransferase (MNXR121205)
   an N-terminal-L-methionyl-L-glutamyl-[protein] + acetyl-CoA -> an N-terminal Nα-acetyl-L-methionyl-L-glutamyl-[protein] + CoA + H+  (cytosol)
   Genes: gp_EGV__NINE____FIVE____THREE____NINE____ZERO______FOUR____SIX______ONE__

5. N-terminal L-methionine Nα-acetyltransferase (MNXR121206)
   acetyl-CoA + an N-terminal-L-methionyl-L-leucyl-[protein] -> an N-terminal Nα-acetyl-L-methionyl-L-leucyl-[protein] + CoA + H+  (cytosol)
   Genes: gp_EGW__ZERO____THREE____FOUR____THREE____NINE______FOUR____SIX______ONE__ or gp_EGW__ONE____ONE____TWO____ZERO____EIGHT______FOUR____SIX______ONE__

6. N-terminal methionine Nα-acetyltransferase (MNXR121207)
   an N-terminal-L-methionyl-L-isoleucyl-[protein] + acetyl-CoA -> an N-terminal Nα-acetyl-L-methionyl-L-isoleucyl-[protein] + CoA + H+  (cytosol)
   Genes: gp_EGW__ONE____ONE____TWO____ZERO____EIGHT______FOUR____SIX______ONE__

7. N-terminal L-methionine Nα-acetyltransferase (MNXR121208)
   acetyl-CoA + an N-terminal-L-methionyl-L-phenylalanyl-[protein] -> an N-terminal Nα-acetyl-L-methionyl-L-phenylalanyl-[protein] + CoA + H+  (cytosol)
   Genes: gp_EGW__ZERO____THREE____FOUR____THREE____NINE______FOUR____SIX______ONE__ or gp_EGW__ONE____ONE____TWO____ZERO____EIGHT______FOUR____SIX______ONE__

8. N-terminal methionine Nα-acetyltransferase (MNXR121209)
   an N-terminal-L-methionyl-L-tryptophyl-[protein] + acetyl-CoA -> an N-terminal Nα-acetyl-L-methionyl-L-tryptophyl-[protein] + CoA + H+  (cytosol)
   Genes: gp_EGW__ONE____ONE____TWO____ZERO____EIGHT______FOUR____SIX______ONE__

9. N-terminal L-methionine Nα-acetyltransferase (MNXR121210)
   acetyl-CoA + an N-terminal-L-methionyl-L-tyrosyl-[protein] -> CoA + an N-terminal Nα-acetyl-L-methionyl-L-tyrosyl-[protein] + H+  (cytosol)
   Genes: gp_EGW__ZERO____THREE____FOUR____THREE____NINE______FOUR____SIX______ONE__ or gp_EGW__ONE____ONE____TWO____ZERO____EIGHT______FOUR____SIX______ONE__

10. methionine aminopeptidase (MNXR121225)
   an N-terminal-L-methionyl-L-alanyl-[protein] + H2O -> an N-terminal L-alanyl-[protein] + L-methionine  (cytosol)
   Genes: gp_EGW__ONE____FIVE____TWO____EIGHT____NINE______FOUR____SIX______ONE__ or gp_EGW__ZERO____ZERO____SIX____SEVEN____ONE______FOUR____SIX______ONE__ or gp_EGV__NINE____FIVE____SIX____SEVEN____TWO______FOUR____SIX______ONE__ or gp_EGW__ONE____TWO____FOUR____FOUR____ZERO______FOUR____SIX______ONE__ or gp_EGV__NINE____THREE____THREE____THREE____EIGHT______FOUR____SIX______ONE__ or gp_EGW__ZERO____EIGHT____THREE____NINE____ONE______FOUR____SIX______ONE__

11. peptide alpha-N-acetyltransferase (MNXR121212)
   acetyl-CoA + an N-terminal L-alanyl-[protein] -> an N-terminal N-acetyl-L-alanyl-[protein] + CoA + H+  (cytosol)
   Genes: gp_EGW__ONE____TWO____ZERO____FOUR____EIGHT______FOUR____SIX______ONE__ or gp_EGW__ZERO____TWO____EIGHT____FOUR____ONE______FOUR____SIX______ONE__ or gp_EGW__ZERO____SEVEN____FOUR____EIGHT____EIGHT______FOUR____SIX______ONE__ or gp_EGW__ZERO____THREE____FOUR____THREE____NINE______FOUR____SIX______ONE__ or gp_EGV__NINE____TWO____ZERO____EIGHT____NINE______FOUR____SIX______ONE__ or gp_EGW__ZERO____THREE____FIVE____FOUR____ZERO______FOUR____SIX______ONE__ or gp_EGW__ONE____ONE____TWO____ZERO____EIGHT______FOUR____SIX______ONE__ or gp_EGV__NINE____EIGHT____NINE____SIX____FIVE______FOUR____SIX______ONE__ or gp_EGV__NINE____FIVE____THREE____NINE____ZERO______FOUR____SIX______ONE__ or gp_EGV__NINE____THREE____SIX____THREE____THREE______FOUR____SIX______ONE__ or gp_EGW__ONE____ZERO____SEVEN____FOUR____THREE______FOUR____SIX______ONE__

12. methionine aminopeptidase (MNXR121226)
   an N-terminal-L-methionyl-L-cysteinyl-[protein] + H2O -> an N-terminal L-cysteinyl-[protein] + L-methionine  (cytosol)
   Genes: gp_EGW__ONE____FIVE____TWO____EIGHT____NINE______FOUR____SIX______ONE__ or gp_EGW__ZERO____ZERO____SIX____SEVEN____ONE______FOUR____SIX______ONE__ or gp_EGV__NINE____FIVE____SIX____SEVEN____TWO______FOUR____SIX______ONE__ or gp_EGW__ONE____TWO____FOUR____FOUR____ZERO______FOUR____SIX______ONE__ or gp_EGV__NINE____THREE____THREE____THREE____EIGHT______FOUR____SIX______ONE__ or gp_EGW__ZERO____EIGHT____THREE____NINE____ONE______FOUR____SIX______ONE__

13. N-terminal cysteine Nα-acetyltransferase (MNXR121213)
   acetyl-CoA + an N-terminal L-cysteinyl-[protein] -> an N-terminal Nα-acetyl-L-cysteinyl-[protein] + CoA + H+  (cytosol)
   Genes: gp_EGW__ONE____TWO____ZERO____FOUR____EIGHT______FOUR____SIX______ONE__ or gp_EGW__ZERO____TWO____EIGHT____FOUR____ONE______FOUR____SIX______ONE__ or gp_EGW__ZERO____SEVEN____FOUR____EIGHT____EIGHT______FOUR____SIX______ONE__ or gp_EGW__ZERO____THREE____FOUR____THREE____NINE______FOUR____SIX______ONE__ or gp_EGV__NINE____TWO____ZERO____EIGHT____NINE______FOUR____SIX______ONE__ or gp_EGW__ONE____ONE____TWO____ZERO____EIGHT______FOUR____SIX______ONE__ or gp_EGW__ZERO____THREE____FIVE____FOUR____ZERO______FOUR____SIX______ONE__ or gp_EGV__NINE____EIGHT____NINE____SIX____FIVE______FOUR____SIX______ONE__ or gp_EGV__NINE____FIVE____THREE____NINE____ZERO______FOUR____SIX______ONE__ or gp_EGV__NINE____THREE____SIX____THREE____THREE______FOUR____SIX______ONE__ or gp_EGW__ONE____ZERO____SEVEN____FOUR____THREE______FOUR____SIX______ONE__

14. methionine aminopeptidase (MNXR121227)
   an N-terminal-L-methionyl-glycyl-[protein] + H2O -> an N-terminal glycyl-[protein] + L-methionine  (cytosol)
   Genes: gp_EGW__ONE____FIVE____TWO____EIGHT____NINE______FOUR____SIX______ONE__ or gp_EGV__NINE____FIVE____SIX____SEVEN____TWO______FOUR____SIX______ONE__ or gp_EGW__ZERO____ZERO____SIX____SEVEN____ONE______FOUR____SIX______ONE__ or gp_EGW__ONE____TWO____FOUR____FOUR____ZERO______FOUR____SIX______ONE__ or gp_EGV__NINE____THREE____THREE____THREE____EIGHT______FOUR____SIX______ONE__ or gp_EGW__ZERO____EIGHT____THREE____NINE____ONE______FOUR____SIX______ONE__

15. peptide alpha-N-acetyltransferase (MNXR121214)
   acetyl-CoA + an N-terminal glycyl-[protein] -> an N-terminal Nα-acetyl-glycyl-[protein] + CoA + H+  (cytosol)
   Genes: gp_EGW__ONE____TWO____ZERO____FOUR____EIGHT______FOUR____SIX______ONE__ or gp_EGW__ZERO____TWO____EIGHT____FOUR____ONE______FOUR____SIX______ONE__ or gp_EGW__ZERO____SEVEN____FOUR____EIGHT____EIGHT______FOUR____SIX______ONE__ or gp_EGW__ZERO____THREE____FOUR____THREE____NINE______FOUR____SIX______ONE__ or gp_EGV__NINE____TWO____ZERO____EIGHT____NINE______FOUR____SIX______ONE__ or gp_EGW__ZERO____THREE____FIVE____FOUR____ZERO______FOUR____SIX______ONE__ or gp_EGW__ONE____ONE____TWO____ZERO____EIGHT______FOUR____SIX______ONE__ or gp_EGV__NINE____EIGHT____NINE____SIX____FIVE______FOUR____SIX______ONE__ or gp_EGV__NINE____FIVE____THREE____NINE____ZERO______FOUR____SIX______ONE__ or gp_EGV__NINE____THREE____SIX____THREE____THREE______FOUR____SIX______ONE__ or gp_EGW__ONE____ZERO____SEVEN____FOUR____THREE______FOUR____SIX______ONE__

16. methionine aminopeptidase (MNXR121228)
   an N-terminal-L-methionyl-L-seryl-[protein] + H2O -> an N-terminal L-seryl-[protein] + L-methionine  (cytosol)
   Genes: gp_EGW__ONE____FIVE____TWO____EIGHT____NINE______FOUR____SIX______ONE__ or gp_EGV__NINE____FIVE____SIX____SEVEN____TWO______FOUR____SIX______ONE__ or gp_EGW__ZERO____ZERO____SIX____SEVEN____ONE______FOUR____SIX______ONE__ or gp_EGW__ONE____TWO____FOUR____FOUR____ZERO______FOUR____SIX______ONE__ or gp_EGV__NINE____THREE____THREE____THREE____EIGHT______FOUR____SIX______ONE__ or gp_EGW__ZERO____EIGHT____THREE____NINE____ONE______FOUR____SIX______ONE__

17. N-terminal serine Nα-acetyltransferase (MNXR121215)
   acetyl-CoA + an N-terminal L-seryl-[protein] -> an N-terminal Nα-acetyl-L-seryl-[protein] + CoA + H+  (cytosol)
   Genes: gp_EGW__ONE____TWO____ZERO____FOUR____EIGHT______FOUR____SIX______ONE__ or gp_EGW__ZERO____TWO____EIGHT____FOUR____ONE______FOUR____SIX______ONE__ or gp_EGW__ZERO____SEVEN____FOUR____EIGHT____EIGHT______FOUR____SIX______ONE__ or gp_EGW__ZERO____THREE____FOUR____THREE____NINE______FOUR____SIX______ONE__ or gp_EGV__NINE____TWO____ZERO____EIGHT____NINE______FOUR____SIX______ONE__ or gp_EGW__ONE____ONE____TWO____ZERO____EIGHT______FOUR____SIX______ONE__ or gp_EGW__ZERO____THREE____FIVE____FOUR____ZERO______FOUR____SIX______ONE__ or gp_EGV__NINE____EIGHT____NINE____SIX____FIVE______FOUR____SIX______ONE__ or gp_EGV__NINE____FIVE____THREE____NINE____ZERO______FOUR____SIX______ONE__ or gp_EGV__NINE____THREE____SIX____THREE____THREE______FOUR____SIX______ONE__ or gp_EGW__ONE____ZERO____SEVEN____FOUR____THREE______FOUR____SIX______ONE__

18. methionine aminopeptidase (MNXR121229)
   an N-terminal-L-methionyl-L-threonyl-[protein] + H2O -> an N-terminal L-threonyl-[protein] + L-methionine  (cytosol)
   Genes: gp_EGW__ONE____FIVE____TWO____EIGHT____NINE______FOUR____SIX______ONE__ or gp_EGV__NINE____FIVE____SIX____SEVEN____TWO______FOUR____SIX______ONE__ or gp_EGW__ZERO____ZERO____SIX____SEVEN____ONE______FOUR____SIX______ONE__ or gp_EGW__ONE____TWO____FOUR____FOUR____ZERO______FOUR____SIX______ONE__ or gp_EGV__NINE____THREE____THREE____THREE____EIGHT______FOUR____SIX______ONE__ or gp_EGW__ZERO____EIGHT____THREE____NINE____ONE______FOUR____SIX______ONE__

19. N-terminal threonine Nα-acetyltransferase (MNXR121216)
   acetyl-CoA + an N-terminal L-threonyl-[protein] -> an N-terminal Nα-acetyl-L-threonyl-[protein] + CoA + H+  (cytosol)
   Genes: gp_EGW__ONE____TWO____ZERO____FOUR____EIGHT______FOUR____SIX______ONE__ or gp_EGW__ZERO____TWO____EIGHT____FOUR____ONE______FOUR____SIX______ONE__ or gp_EGW__ZERO____SEVEN____FOUR____EIGHT____EIGHT______FOUR____SIX______ONE__ or gp_EGW__ZERO____THREE____FOUR____THREE____NINE______FOUR____SIX______ONE__ or gp_EGV__NINE____TWO____ZERO____EIGHT____NINE______FOUR____SIX______ONE__ or gp_EGW__ZERO____THREE____FIVE____FOUR____ZERO______FOUR____SIX______ONE__ or gp_EGW__ONE____ONE____TWO____ZERO____EIGHT______FOUR____SIX______ONE__ or gp_EGV__NINE____EIGHT____NINE____SIX____FIVE______FOUR____SIX______ONE__ or gp_EGV__NINE____FIVE____THREE____NINE____ZERO______FOUR____SIX______ONE__ or gp_EGV__NINE____THREE____SIX____THREE____THREE______FOUR____SIX______ONE__ or gp_EGW__ONE____ZERO____SEVEN____FOUR____THREE______FOUR____SIX______ONE__

20. methionine aminopeptidase (MNXR121230)
   an N-terminal-L-methionyl-L-valyl-[protein] + H2O -> an N-terminal L-valyl-[protein] + L-methionine  (cytosol)
   Genes: gp_EGW__ONE____FIVE____TWO____EIGHT____NINE______FOUR____SIX______ONE__ or gp_EGW__ZERO____ZERO____SIX____SEVEN____ONE______FOUR____SIX______ONE__ or gp_EGV__NINE____FIVE____SIX____SEVEN____TWO______FOUR____SIX______ONE__ or gp_EGW__ONE____TWO____FOUR____FOUR____ZERO______FOUR____SIX______ONE__ or gp_EGV__NINE____THREE____THREE____THREE____EIGHT______FOUR____SIX______ONE__ or gp_EGW__ZERO____EIGHT____THREE____NINE____ONE______FOUR____SIX______ONE__

21. peptide alpha-N-acetyltransferase (MNXR121211)
   acetyl-CoA + an N-terminal L-valyl-[protein] -> an N-terminal Nα-acetyl-L-valyl-[protein] + CoA + H+  (cytosol)
   Genes: gp_EGW__ONE____TWO____ZERO____FOUR____EIGHT______FOUR____SIX______ONE__ or gp_EGW__ZERO____TWO____EIGHT____FOUR____ONE______FOUR____SIX______ONE__ or gp_EGW__ZERO____SEVEN____FOUR____EIGHT____EIGHT______FOUR____SIX______ONE__ or gp_EGW__ZERO____THREE____FOUR____THREE____NINE______FOUR____SIX______ONE__ or gp_EGV__NINE____TWO____ZERO____EIGHT____NINE______FOUR____SIX______ONE__ or gp_EGW__ZERO____THREE____FIVE____FOUR____ZERO______FOUR____SIX______ONE__ or gp_EGW__ONE____ONE____TWO____ZERO____EIGHT______FOUR____SIX______ONE__ or gp_EGV__NINE____EIGHT____NINE____SIX____FIVE______FOUR____SIX______ONE__ or gp_EGV__NINE____FIVE____THREE____NINE____ZERO______FOUR____SIX______ONE__ or gp_EGV__NINE____THREE____SIX____THREE____THREE______FOUR____SIX______ONE__ or gp_EGW__ONE____ZERO____SEVEN____FOUR____THREE______FOUR____SIX______ONE__

Genes: gp_EGV__NINE____FIVE____THREE____NINE____ZERO______FOUR____SIX______ONE__, gp_EGW__ZERO____THREE____FOUR____THREE____NINE______FOUR____SIX______ONE__, gp_EGW__ONE____ONE____TWO____ZERO____EIGHT______FOUR____SIX______ONE__, gp_EGW__ONE____TWO____ZERO____FOUR____EIGHT______FOUR____SIX______ONE__, gp_EGW__ZERO____TWO____EIGHT____FOUR____ONE______FOUR____SIX______ONE__, gp_EGW__ZERO____SEVEN____FOUR____EIGHT____EIGHT______FOUR____SIX______ONE__, gp_EGV__NINE____TWO____ZERO____EIGHT____NINE______FOUR____SIX______ONE__, gp_EGW__ZERO____THREE____FIVE____FOUR____ZERO______FOUR____SIX______ONE__, gp_EGV__NINE____EIGHT____NINE____SIX____FIVE______FOUR____SIX______ONE__, gp_EGV__NINE____THREE____SIX____THREE____THREE______FOUR____SIX______ONE__, gp_EGW__ONE____ZERO____SEVEN____FOUR____THREE______FOUR____SIX______ONE__, gp_EGW__ONE____FIVE____TWO____EIGHT____NINE______FOUR____SIX______ONE__, gp_EGW__ZERO____ZERO____SIX____SEVEN____ONE______FOUR____SIX______ONE__, gp_EGV__NINE____FIVE____SIX____SEVEN____TWO______FOUR____SIX______ONE__, gp_EGW__ONE____TWO____FOUR____FOUR____ZERO______FOUR____SIX______ONE__, gp_EGV__NINE____THREE____THREE____THREE____EIGHT______FOUR____SIX______ONE__, gp_EGW__ZERO____EIGHT____THREE____NINE____ONE______FOUR____SIX______ONE__